Pathway: Biosynthesis of nucleotide sugars - Clostridium perfringens 13
KEGG pathway cpe01250
Organism: Clostridium perfringens 13 (Prokaryotes > Bacteria > Clostridia > Clostridium)
Derived from the reference map by orthology, which does not show that the pathway is active here.
Class: Pathway map

[UDP-MurNAc biosynthesis, Fru-6P => UDP-MurNAc (module M00995, complete in this genome)]
Step 1: D-Fructose 6-phosphate => D-Glucosamine 6-phosphate. L-Glutamine + D-Fructose 6-phosphate <=> L-Glutamate + D-Glucosamine 6-phosphate (R00768, EC 2.6.1.16). Catalysed by glutamine---fructose-6-phosphate transaminase (isomerizing): CPE2327.
Step 2: D-Glucosamine 6-phosphate => alpha-D-Glucosamine 1-phosphate. alpha-D-Glucosamine 1-phosphate <=> D-Glucosamine 6-phosphate (R02060, EC 5.4.2.10). Catalysed by phosphoglucosamine mutase: CPE2329.
Step 3: alpha-D-Glucosamine 1-phosphate => N-Acetyl-alpha-D-glucosamine 1-phosphate. Acetyl-CoA + alpha-D-Glucosamine 1-phosphate <=> CoA + N-Acetyl-alpha-D-glucosamine 1-phosphate (R05332, EC 2.3.1.157). Catalysed by bifunctional UDP-N-acetylglucosamine pyrophosphorylase / glucosamine-1-phosphate N-acetyltransferase: CPE2490.
Step 4: N-Acetyl-alpha-D-glucosamine 1-phosphate => UDP-N-acetyl-alpha-D-glucosamine. UTP + N-Acetyl-alpha-D-glucosamine 1-phosphate <=> Diphosphate + UDP-N-acetyl-alpha-D-glucosamine (R00416, EC 2.7.7.23). Catalysed by bifunctional UDP-N-acetylglucosamine pyrophosphorylase / glucosamine-1-phosphate N-acetyltransferase: CPE2490.
Step 5: UDP-N-acetyl-alpha-D-glucosamine => UDP-N-acetyl-3-(1-carboxyvinyl)-D-glucosamine. Phosphoenolpyruvate + UDP-N-acetyl-alpha-D-glucosamine <=> UDP-N-acetyl-3-(1-carboxyvinyl)-D-glucosamine + Orthophosphate (R00660, EC 2.5.1.7). Catalysed by UDP-N-acetylglucosamine 1-carboxyvinyltransferase: CPE2184, CPE2606.
Step 6: UDP-N-acetyl-3-(1-carboxyvinyl)-D-glucosamine => UDP-N-acetylmuramate. UDP-N-acetylmuramate + NAD+ <=> UDP-N-acetyl-3-(1-carboxyvinyl)-D-glucosamine + NADH + H+ (R03191, EC 1.3.1.98). Catalysed by UDP-N-acetylmuramate dehydrogenase: CPE0353. Alternatively: UDP-N-acetylmuramate + NADP+ <=> UDP-N-acetyl-3-(1-carboxyvinyl)-D-glucosamine + NADPH + H+ (R03192, EC 1.3.1.98). Catalysed by UDP-N-acetylmuramate dehydrogenase: CPE0353.

[dTDP-L-Rha biosynthesis, Glc-1P => dTDP-L-Rha (module M00793, complete in this genome)]
Step 1: D-Glucose 1-phosphate => dTDP-glucose. dTTP + D-Glucose 1-phosphate <=> Diphosphate + dTDP-glucose (R02328, EC 2.7.7.24). Catalysed by glucose-1-phosphate thymidylyltransferase: CPE0616.
Step 2: dTDP-glucose => dTDP-4-oxo-6-deoxy-D-glucose. dTDP-glucose <=> dTDP-4-oxo-6-deoxy-D-glucose + H2O (R06513, EC 4.2.1.46). Catalysed by dTDP-glucose 4,6-dehydratase: CPE0619.
Step 3: dTDP-4-oxo-6-deoxy-D-glucose <=> dTDP-4-dehydro-beta-L-rhamnose (R06514, EC 5.1.3.13). Catalysed by dTDP-4-dehydrorhamnose 3,5-epimerase: CPE0617.
Step 4: dTDP-4-dehydro-beta-L-rhamnose => dTDP-L-rhamnose. dTDP-L-rhamnose + NADP+ <=> dTDP-4-dehydro-beta-L-rhamnose + NADPH + H+ (R02777, EC 1.1.1.133). Catalysed by dTDP-4-dehydrorhamnose reductase: CPE0618.

[UDP-Glc biosynthesis, Glc => UDP-Glc (module M00549, complete in this genome)]
Step 1: alpha-D-Glucose => alpha-D-Glucose 6-phosphate. ATP + alpha-D-Glucose <=> ADP + alpha-D-Glucose 6-phosphate (R01786, EC 2.7.1.2). Catalysed by glucokinase: CPE0081.
Step 2: alpha-D-Glucose 6-phosphate => D-Glucose 1-phosphate. D-Glucose 1-phosphate <=> alpha-D-Glucose 6-phosphate (R00959, EC 5.4.2.2). Catalysed by phosphoglucomutase: CPE1873.
Step 3: D-Glucose 1-phosphate => UDP-glucose. UTP + D-Glucose 1-phosphate <=> Diphosphate + UDP-glucose (R00289, EC 2.7.7.9). Catalysed by UTP--glucose-1-phosphate uridylyltransferase: CPE0506, CPE0510.

[UDP-Gal biosynthesis, Gal => UDP-Gal (module M00554, complete in this genome)]
Step 1: alpha-D-Galactose => alpha-D-Galactose 1-phosphate. ATP + alpha-D-Galactose <=> ADP + alpha-D-Galactose 1-phosphate (R01092, EC 2.7.1.6). Catalysed by galactokinase: CPE1345.
Step 2: alpha-D-Galactose 1-phosphate => UDP-alpha-D-galactose. UDP-glucose + alpha-D-Galactose 1-phosphate <=> D-Glucose 1-phosphate + UDP-alpha-D-galactose (R00955, EC 2.7.7.12). Catalysed by UDPglucose--hexose-1-phosphate uridylyltransferase: CPE1346.

[GDP-Man biosynthesis, Fru-6P => GDP-Man (module M01000, partly present)]
Step 1: D-Fructose 6-phosphate <=> D-Mannose 6-phosphate. D-Mannose 6-phosphate <=> D-Fructose 6-phosphate (R00772, EC 5.3.1.8). Catalysed by mannose-6-phosphate isomerase: CPE1187.
Step 2: D-Mannose 6-phosphate => D-Mannose 1-phosphate. Reaction R01818. No gene is listed for this step.
Step 3: D-Mannose 1-phosphate => GDP-mannose. GTP + D-Mannose 1-phosphate <=> Diphosphate + GDP-mannose (R00885, EC 2.7.7.13). Catalysed by mannose-1-phosphate guanylyltransferase: CPE0495, CPE2308.

[Further reactions]
* UDP-glucose => UDP-glucuronate. UDP-glucose + H2O + 2 NAD+ <=> UDP-glucuronate + 2 NADH + 2 H+ (R00286, EC 1.1.1.22). Catalysed by UDPglucose 6-dehydrogenase: CPE0494.
* UDP-N-acetyl-alpha-D-glucosamine <=> UDP-N-acetyl-D-mannosamine (R00420, EC 5.1.3.14). Catalysed by UDP-N-acetylglucosamine 2-epimerase (non-hydrolysing): CPE2196.
* UDP-glucose <=> UDP-alpha-D-galactose (R00291, EC 5.1.3.2). Catalysed by UDP-glucose 4-epimerase: CPE0286, CPE0509.
* D-Glucose 1-phosphate => ADP-glucose. ATP + D-Glucose 1-phosphate <=> Diphosphate + ADP-glucose (R00948, EC 2.7.7.27). Catalysed by glucose-1-phosphate adenylyltransferase: CPE0068, CPE0069.
* alpha-D-Glucose 6-phosphate <=> D-Fructose 6-phosphate (R13199, EC 5.3.1.9). Catalysed by glucose-6-phosphate isomerase: CPE2267.
* D-Fructose => D-Fructose 6-phosphate. ATP + D-Fructose <=> ADP + D-Fructose 6-phosphate (R00760, EC 2.7.1.4). Catalysed by fructokinase: CPE1531.

[Modules complete in this genome]
* UDP-Glc biosynthesis, Glc => UDP-Glc (M00549)
* UDP-Gal biosynthesis, Gal => UDP-Gal (M00554)
* dTDP-L-Rha biosynthesis, Glc-1P => dTDP-L-Rha (M00793)
* UDP-GlcNAc biosynthesis, prokaryotes, Fru-6P => UDP-GlcNAc (M00909)
* UDP-MurNAc biosynthesis, Fru-6P => UDP-MurNAc (M00995)
